One subsystem of Gut microbiome atlas model msp_1820, a genome-scale metabolic model of Clostridium sp. CL-2 (metagenomic species pangenome msp_1820): 45 reactions.
The model file names no subsystems; reactions are grouped by the subsystem or pathway that their identifiers have in BiGG, VMH, KEGG or MetaCyc, so a group may be only a fragment of its pathway.

1. Cytidine-5'-monophosphate phosphoribo(deoxyribo)hydrolase, EC 3.2.2.10
   H2O + CMP <=> ribose-5-phosphate + Cytosine  (cytosol)

2. Cytidine:orthophosphate alpha-D-ribosyltransferase, EC 2.4.2.2
   Phosphate + H+ + Cytidine <=> Cytosine + Ribose 1-phosphate  (cytosol)

3. Uridine:orthophosphate ribosyltransferase, EC 2.4.2.2, 2.4.2.3
   Phosphate + H+ + Uridine <=> Uracil + Ribose 1-phosphate  (cytosol)

4. UMP:pyrophosphate phosphoribosyltransferase, EC 2.4.2.9
   Uracil + PRPP => PPi + UMP  (cytosol)

5. ATP:nucleoside-phosphate phosphotransferase, EC 2.7.4.4, 2.7.4.14, 2.7.4.22, 2.7.4.-
   ATP + UMP <=> ADP + UDP  (cytosol)

6. Uridine 5'-monophosphate phosphohydrolase, EC 3.1.3.5, 3.1.3.5
   H2O + UMP => Phosphate + H+ + Uridine  (cytosol)

7. ATP:uridine 5'-phosphotransferase, EC 2.7.1.48
   ATP + Uridine => ADP + UMP  (cytosol)

8. Orotidine-5'-phosphate carboxy-lyase, EC 4.1.1.23
   H+ + Orotidylic acid <=> CO2 + UMP  (cytosol)

9. UTP:uridine 5'-phosphotransferase, EC 2.7.1.48
   UTP + Uridine => UDP + UMP  (cytosol)

10. GTP:uridine 5'-phosphotransferase, EC 2.7.1.48
   GTP + Uridine => GDP + UMP  (cytosol)

11. ITP:uridine 5'-phosphotransferase, EC 2.7.1.48
   ITP + Uridine => IDP + UMP  (cytosol)

12. dGTP:uridine 5'-phosphotransferase, EC 2.7.1.48
   dGTP + Uridine => UMP + dGDP  (cytosol)

13. dUTP:uridine 5'-phosphotransferase, EC 2.7.1.48
   Uridine + dUTP => UMP + dUDP  (cytosol)

14. ATP:dTMP phosphotransferase, EC 2.7.4.4, 2.7.4.9
   ATP + dUMP <=> ADP + dUDP  (cytosol)

15. deoxyuridine:orthophosphate 2-deoxy-D-ribosyltransferase, EC 2.4.2.1, 2.4.2.4, 2.4.2.23, 2.4.2.2
   Phosphate + H+ + Deoxyuridine <=> Uracil + deoxyribose-1-phosphate  (cytosol)

16. Thymidine:orthophosphate deoxyribosyltransferase, EC 2.4.2.4
   Phosphate + H+ + Thymidine <=> Thymine + deoxyribose-1-phosphate  (cytosol)

17. Cytidine-5'-monophosphate phosphohydrolase, EC 3.1.3.5, 3.1.3.5
   H2O + CMP => Phosphate + H+ + Cytidine  (cytosol)

18. ATP:cytidine 5'-phosphotransferase, EC 2.7.1.48
   ATP + Cytidine => ADP + CMP  (cytosol)

19. UTP:cytidine 5'-phosphotransferase, EC 2.7.1.48
   UTP + Cytidine => UDP + CMP  (cytosol)

20. GTP:cytidine 5'-phosphotransferase, EC 2.7.1.48
   GTP + Cytidine => GDP + CMP  (cytosol)

21. ITP:cytidine 5'-phosphotransferase, EC 2.7.1.48
   ITP + Cytidine => CMP + IDP  (cytosol)

22. dGTP:cytidine 5'-phosphotransferase, EC 2.7.1.48
   dGTP + Cytidine => CMP + dGDP  (cytosol)

23. dUTP:cytidine 5'-phosphotransferase, EC 2.7.1.48
   dUTP + Cytidine => CMP + dUDP  (cytosol)

24. ATP:CMP phosphotransferase, EC 2.7.4.14
   ATP + CMP <=> ADP + CDP  (cytosol)

25. UTP:ammonia ligase(ADP-forming), EC 6.3.4.2
   ATP + NH3 + UTP <=> ADP + Phosphate + CTP + 2 H+  (cytosol)

26. UTP:ammonia ligase(ADP-forming), EC 6.3.4.2
   H2O + ATP + L-Glutamine + UTP => ADP + Phosphate + L-Glutamate + CTP + 2 H+  (cytosol)

27. Carbon-dioxide:L-glutamine amido-ligase (ADP-forming,, EC 6.3.5.5
   H2O + 2 ATP + L-Glutamine + H2CO3 => 2 ADP + Phosphate + L-Glutamate + H+ + Carbamoylphosphate  (cytosol)

28. Carbamoyl-phosphate:L-aspartate carbamoyltransferase, EC 2.1.3.2
   L-Aspartate + Carbamoylphosphate => Phosphate + 2 H+ + N-Carbamoyl-L-aspartate  (cytosol)

29. (S)-Dihydroorotate amidohydrolase, EC 3.5.2.3
   H2O + S-Dihydroorotate <=> H+ + N-Carbamoyl-L-aspartate  (cytosol)

30. (S)-Dihydroorotate:(acceptor) oxidoreductase, EC 1.3.1.14, 1.3.99.11, 1.3.3.2
   NADH + H+ + Orotate => NAD + S-Dihydroorotate  (cytosol)

31. Orotidine-5'-phosphate:pyrophosphate phosphoribosyltransferase, EC 2.4.2.10
   PRPP + Orotate => PPi + Orotidylic acid  (cytosol)

32. ATP:dTMP phosphotransferase, EC 2.7.4.12, 2.7.4.9
   ATP + dTMP <=> ADP + dTDP  (cytosol)

33. 5,6-Dihydrouracil amidohydrolase, EC 3.5.2.2
   H2O + Hydrouracil => H+ + 3-Ureidopropanoate  (cytosol)

34. 5,6-Dihydrothymine amidohydrolase, EC 3.5.2.2
   H2O + Dihydrothymine => H+ + 3-Ureidoisobutyrate  (cytosol)

35. ATP:pseudouridine 5'-phosphotransferase, EC 2.7.1.83
   ATP + Pseudouridine => ADP + Pseudouridine 5'-phosphate  (cytosol)

36. 2',3'-Cyclic UMP 3'-nucleotidohydrolase, EC 3.1.4.16
   H2O + 2',3'-Cyclic UMP => 3'-UMP  (cytosol)

37. Uridine 3'-monophosphate phosphohydrolase, EC 3.1.3.6
   H2O + 3'-UMP => Phosphate + H+ + Uridine  (cytosol)

38. 2',3'-Cyclic CMP 3'-nucleotidohydrolase, EC 3.1.4.16
   H2O + 2',3'-Cyclic CMP => 3'-CMP  (cytosol)

39. Cytidine 3'-phosphate phosphohydrolase, EC 3.1.3.6
   H2O + 3'-CMP => Phosphate + H+ + Cytidine  (cytosol)

40. Ribonucleotide reductase: UTP, EC 1.17.4.2
   UTP + trdrd => H2O + dUTP + trdox  (cytosol)

41. dUTP nucleotidohydrolase, EC 3.6.1.19, 3.6.1.23
   H2O + dUTP => PPi + dUMP  (cytosol)

42. 5'-nucleotidase (dUMP), EC 3.1.3.5, 3.1.3.5
   H2O + dUMP => Phosphate + H+ + Deoxyuridine  (cytosol)

43. ATP:deoxyuridine 5'-phosphotransferase, EC 2.7.1.21
   ATP + Deoxyuridine => ADP + dUMP  (cytosol)

44. TRDR, EC 1.6.4.5, 1.8.1.9
   NADP + trdrd => NADPH + H+ + trdox  (cytosol)

45. 2'-Deoxyuridine 5'-diphosphate:oxidized-thioredoxin, EC 1.17.4.1
   UDP + trdrd => H2O + dUDP + trdox  (cytosol)

Subsystem: Pyrimidine metabolism